Reactions with no subsystem in Finegoldia magna ATCC 29328
Subsystem of Finegoldia magna ATCC 29328 (cgj-tang/MAMBO_MCMC_run), a genome-scale metabolic model of Finegoldia magna ATCC 29328. It holds 7 reactions and 8 genes.

1. NADH peroxidase (H202D), EC 1.11.1.1
   Hydrogen peroxide + H+ + NADH ⇌ 2 H2O + NAD+  (cytosol)
   Genes: g.927.peg.1357 or g.927.peg.1357

2. S lactate acetaldehyde lyase formate forming, irreversible (LACLi)
   (S)-lactate → acetaldehyde + Formate  (cytosol)
   Genes: g.927.peg.1515

3. Stearoyl-glycerol-3-phosphate O-acyltransferase (SGAT)
   Glycerol 3-phosphate + Stearoyl-CoA (n-C18:0CoA) → 1-octadecanoyl-sn-glycerol 3-phosphate + CoA  (cytosol)
   Genes: g.927.peg.791 and g.927.peg.582

4. Peptide-methionine thioredoxin-disulfide S-oxidoreductase (TRDOXOX)
   H2O + Peptide-L-methionine + Oxidized thioredoxin ⇌ Peptide-L-methionine (R)-S-oxide + Reduced thioredoxin  (cytosol)
   Genes: g.927.peg.1793

5. ATP:(R)-glycerate 3-phosphotransferase Glycine, serine and threonine metabolism EC:2.7.1.31 (r0339)
   ATP + D-glycerate → 3-Phospho-D-glycerate + ADP + H+  (cytosol)
   Genes: g.927.peg.1759 or g.927.peg.1353

6. Formamidopyrimidine nucleoside triphosphate 7,8-8,9-dihydrolase Folate biosynthesis EC:3.5.4.16 (r0775)
   Formamidopyrimidine nucleoside triphosphate + H2O → 2,5-Diaminopyrimidine nucleoside triphosphate + Formate + H+  (cytosol)
   Genes: g.927.peg.274

7. biomass0 (biomass033)
   0.0079397 10-Formyltetrahydrofolate + 0.0079397 2-Demethylmenaquinone 8 + 0.0079397 5-Methyltetrahydrofolate + 0.0079397 acyl carrier protein + 0.0018061 Peptidoglycan polymer (n subunits) + 0.0079397 Adenosylcobalamin + 0.0018061 Anteisoheptadecanoyllipoteichoic acid (n=24), linked, unsubstituted + 0.0018061 Anteisoheptadecanoyllipoteichoic acid (n=24), linked, N-acetyl-D-glucosamine + 0.0018061 Anteisoheptadecanoyllipoteichoic acid (n=24), linked, D-alanine substituted + 0.0018061 Anteisoheptadecanoyllipoteichoic acid (n=24), linked, glucose substituted + 0.26756 L-alanine + 0.0079397 S-Adenosyl-L-methionine + 0.1934 L-argininium(1+) + 0.14833 L-asparagine + 0.14833 L-aspartate(1-) + 41.2914 ATP + 0.0079397 calcium(2+) + 0.0079397 Chloride + 0.0085871 cardiolipin (tetraoctadecanoyl, n-C18:0) + 0.0085871 cardiolipin (14-methyl-hexadecanoyl, anteiso-C17) + 0.0085871 cardiolipin (15-methyl-hexadecanoyl, iso-C17) + 0.0079397 CoA + 0.0079397 Co2+ + 0.026124 CTP + 0.0079397 Cu2+ + 0.056954 L-cysteine + 0.018259 dATP + 0.008619 dCTP + 0.008619 dGTP + DNA replication + 0.018259 dTTP + 0.0079397 FAD + 0.0079397 Fe2+ + 0.0079397 Fe3+ + 0.26101 L-glutamine + 0.26101 L-glutamate(1-) + 0.40933 Glycine + 0.0018061 glycerol teichoic acid (n=45), linked, unsubstituted + 0.0018061 glycerol teichoic acid (n=45), linked, D-ala substituted + 0.0018061 glycerol teichoic acid (n=45), linked, glucose substituted + 0.0079397 Reduced glutathione + 0.042403 GTP + 41.257 H+ + 0.081948 L-histidine + 0.0018061 Isoheptadecanoyllipoteichoic acid (n=24), linked, unsubstituted + 0.0018061 Isoheptadecanoyllipoteichoic acid (n=24), linked, N-acetyl-D-glucosamine + 0.0018061 Isoheptadecanoyllipoteichoic acid (n=24), linked, D-alanine substituted + 0.0018061 Isoheptadecanoyllipoteichoic acid (n=24), linked, glucose substituted + 0.27043 L-isoleucine + 0.0079397 potassium + 0.34746 L-leucine + 0.3237 L-lysinium(1+) + 0.1135 L-methionine + 0.0079397 magnesium + 0.0079397 Mn2+ + 0.0079397 Menaquinone 8 + 0.0079397 NAD+ + 0.0079397 NADP+ + 0.0085871 phosphatidylethanolamine (dioctadecanoyl, n-C18:0) + 0.0085871 Phosphatidylethanolamine (14-methyl-hexadecanoyl, anteiso-C17) + 0.0085871 Phosphatidylethanolamine (15-methyl-hexadecanoyl, iso-C17) + 0.0085871 Phosphatidylglycerol (dioctadecanoyl, n-C18:0) + 0.0085871 Phosphatidylglycerol (14-methyl-hexadecanoyl, anteiso-C17) + 0.0085871 Phosphatidylglycerol (15-methyl-hexadecanoyl, iso-C17) + 0.17619 L-phenylalanine + 0.0079397 Protoheme + 0.16103 L-proline + Protein biosynthesis + 0.0079397 Putrescine + 0.0079397 Pyridoxal 5'-phosphate + 0.0079397 Ubiquinone-8 + 0.0079397 Riboflavin + RNA transcription + 0.21675 L-serine + 0.0079397 Siroheme + 0.0079397 sulfate + 0.0079397 Spermidine + 0.0018061 Stearoyllipoteichoic acid (n=24), linked, unsubstituted + 0.0018061 Stearoyllipoteichoic acid (n=24), linked, N-acetyl-D-glucosamine + 0.0018061 Stearoyllipoteichoic acid (n=24), linked, D-alanine substituted + 0.0018061 Stearoyllipoteichoic acid (n=24), linked, glucose substituted + 0.0018061 minor teichoic acid (acetylgalactosamine glucose phosphate, n=30) + 0.0079397 5,6,7,8-Tetrahydrofolate + 0.0079397 Thiamine diphosphate + 0.18684 L-threonine + 0.054496 L-tryptophan + 0.11104 L-tyrosine + 0.0018061 Undecaprenyl diphosphate + 0.028225 UTP + 0.30772 L-valine + 0.0079397 Zinc → 0.0072242 Peptidoglycan polymer (n-1 subunits) + 41.257 ADP + 0.0079397 apoprotein + Produced biomass + 0.0079397 Cobinamide + 0.0079397 5,6-Dimethylbenzimidazole + 45.354 H2O + 41.2491 phosphate + 0.1849 Diphosphate  (cytosol)

Genes: g.927.peg.1357, g.927.peg.1515, g.927.peg.791, g.927.peg.582, g.927.peg.1793, g.927.peg.1759, g.927.peg.1353, g.927.peg.274